# Biosynthesis of siderophore group nonribosomal peptides - Aeromonas veronii TH0426
KEGG pathway avo01053
Organism: Aeromonas veronii TH0426 (Prokaryotes > Bacteria > other Gammaproteobacteria > Aeromonas)
The steps and any description are KEGG's general ones. This genome's genes are matched to them by orthology.
Class: Metabolism > Metabolism of terpenoids and polyketides

Reactions
  Chorismate <=> Isochorismate (R01717, EC 5.4.4.2). Catalysed by isochorismate synthase: AMS64_15955; menaquinone-specific isochorismate synthase: AMS64_03890.
  Isochorismate => (2S,3S)-2,3-Dihydro-2,3-dihydroxybenzoate. Isochorismate + H2O <=> (2S,3S)-2,3-Dihydro-2,3-dihydroxybenzoate + Pyruvate (R03037, EC 3.3.2.1). Catalysed by bifunctional isochorismate lyase / aryl carrier protein: AMS64_15945.
  (2S,3S)-2,3-Dihydro-2,3-dihydroxybenzoate => 2,3-Dihydroxybenzoate. (2S,3S)-2,3-Dihydro-2,3-dihydroxybenzoate + NAD+ <=> 2,3-Dihydroxybenzoate + NADH + H+ (R01505, EC 1.3.1.28). Catalysed by 2,3-dihydro-2,3-dihydroxybenzoate dehydrogenase: AMS64_15940.
  2,3-Dihydroxybenzoate => Enterochelin. 6 ATP + 3 2,3-Dihydroxybenzoate + 3 L-Serine <=> Enterochelin + 6 AMP + 6 Diphosphate (R07644, EC 6.3.2.14). Catalysed by bifunctional isochorismate lyase / aryl carrier protein: AMS64_15945; 2,3-dihydroxybenzoate---[aryl-carrier protein] ligase: entE (AMS64_15950); L-serine---[L-seryl-carrier protein] ligase: AMS64_15935.
